Nucleotide Salvage Pathway in Helicobacter pylori 26695
Subsystem of Helicobacter_pylori_26695_GCF_000307795.1 (wupeng1998/PEAR), a genome-scale metabolic model of Helicobacter pylori 26695. It holds 46 reactions and 18 genes.
The model file names no subsystems; reactions are grouped by the subsystem or pathway that their identifiers have in BiGG, VMH, KEGG or MetaCyc, so a group may be only a fragment of its pathway.

reaction | equation | compartment | EC | gene rule | PMID
ADK3: Adentylate kinase (GTP) | AMP + GTP ⇌ ADP + GDP | cytosol | 2.7.4.10, 2.7.4.3, 2.7.4.4 | WP_000551230.1 | -
AP4AS: Ap4A synthetase | 2 ATP + H+ → P1,P4-Bis(5'-adenosyl) tetraphosphate + Diphosphate | cytosol | 6.1.1.6 | WP_000492582.1 | -
DGK1: Deoxyguanylate kinase (dGMP:ATP) | ATP + DGMP ⇌ ADP + DGDP | cytosol | 2.7.4.12, 2.7.4.13, 2.7.4.8 | WP_000551230.1 | -
NDPK5: Nucleoside-diphosphate kinase (ATP:dGDP) | ATP + DGDP ⇌ ADP + DGTP | cytosol | 2.7.4.3, 2.7.4.6 | WP_000813744.1 | -
MSAR: Malonic semialdehyde reductase | H+ + Malonate semialdehyde + NADPH → 3-Hydroxypropanoate + NADP+ | cytosol | 1.1.1.-, 1.1.1.298, 1.1.1.381 | WP_000940198.1 | -
NDPK1: Nucleoside-diphosphate kinase (ATP:GDP) | ATP + GDP ⇌ ADP + GTP | cytosol | 2.7.4.3, 2.7.4.6 | WP_000813744.1 | -
NDPK2: Nucleoside-diphosphate kinase (ATP:UDP) | ATP + UDP ⇌ ADP + UTP | cytosol | 2.7.4.3, 2.7.4.6 | WP_000813744.1 | -
NNATr: Nicotinate-nucleotide adenylyltransferase | ATP + H+ + Nicotinate D-ribonucleotide → Deamino-NAD+ + Diphosphate | cytosol | 2.7.7.1, 2.7.7.18 | WP_015056091.1 | -
PUNP1: Purine-nucleoside phosphorylase (Adenosine) | Adenosine + Phosphate ⇌ Adenine + Alpha-D-Ribose 1-phosphate | cytosol | 2.4.2.1 | WP_000187711.1 | -
ADPT: Adenine phosphoribosyltransferase | Adenine + 5-Phospho-alpha-D-ribose 1-diphosphate → AMP + Diphosphate | cytosol | 2.4.2.7, 2.4.2.8 | WP_001006135.1 | -
PUNP2: Purine-nucleoside phosphorylase (Deoxyadenosine) | Deoxyadenosine + Phosphate ⇌ 2-Deoxy-D-ribose 1-phosphate + Adenine | cytosol | 2.4.2.1 | WP_000187711.1 | -
PUNP4: Purine-nucleoside phosphorylase (Deoxyguanosine) | Deoxyguanosine + Phosphate ⇌ 2-Deoxy-D-ribose 1-phosphate + Guanine | cytosol | 2.4.2.1, 2.4.2.4 | WP_000187711.1 | -
DURIPP: Deoxyuridine phosphorylase | Deoxyuridine + Phosphate ⇌ 2-Deoxy-D-ribose 1-phosphate + Uracil | cytosol | 2.4.2.1, 2.4.2.2, 2.4.2.3, 2.4.2.4 | WP_000187711.1 | -
PUNP6: Purine-nucleoside phosphorylase (Deoxyinosine) | Deoxyinosine + Phosphate ⇌ 2-Deoxy-D-ribose 1-phosphate + Hypoxanthine | cytosol | 2.4.2.1, 2.4.2.4 | WP_000187711.1 | -
PUNP5: Purine-nucleoside phosphorylase (Inosine) | Inosine + Phosphate ⇌ Hypoxanthine + Alpha-D-Ribose 1-phosphate | cytosol | 2.4.2.1, 2.4.2.15 | WP_000187711.1 | -
PUNP3: Purine-nucleoside phosphorylase (Guanosine) | Guanosine + Phosphate ⇌ Guanine + Alpha-D-Ribose 1-phosphate | cytosol | 2.4.2.1, 2.4.2.15 | WP_000187711.1 | -
GUAPRT: Guanine phosphoribosyltransferase | Guanine + 5-Phospho-alpha-D-ribose 1-diphosphate → GMP + Diphosphate | cytosol | 2.4.2.22, 2.4.2.7, 2.4.2.8 | WP_001006135.1 or WP_000559456.1 | -
GK1: Guanylate kinase (GMP:ATP) | ATP + GMP ⇌ ADP + GDP | cytosol | 2.7.4.8 | WP_000551230.1 | -
PUNP7: Purine-nucleoside phosphorylase (Xanthosine) | Phosphate + Xanthosine ⇌ Alpha-D-Ribose 1-phosphate + Xanthine | cytosol | 2.4.2.-, 2.4.2.1 | WP_000187711.1 | -
XPPT: Xanthine phosphoribosyltransferase | 5-Phospho-alpha-D-ribose 1-diphosphate + Xanthine → Diphosphate + Xanthosine 5'-phosphate | cytosol | 2.4.2.22, 2.4.2.8 | WP_000559456.1 | -
RNDR2: Ribonucleoside-diphosphate reductase (GDP) | GDP + Reduced thioredoxin → DGDP + H2O + Oxidized thioredoxin | cytosol | 1.17.4.1, 1.8.1.8 | WP_000453999.1 and WP_000633984.1 | -
ADK1: Adenylate kinase | AMP + ATP ⇌ 2 ADP | cytosol | 2.7.4.3 | WP_000811238.1 | -
DADK: Deoxyadenylate kinase | ATP + DAMP ⇌ ADP + DADP | cytosol | 2.7.4.11, 2.7.4.13, 2.7.4.3 | WP_000811238.1 | -
NDPK8: Nucleoside-diphosphate kinase (ATP:dADP) | ATP + DADP ⇌ ADP + DATP | cytosol | 2.7.4.3, 2.7.4.6 | WP_000813744.1 | -
DATPHs: DATP amine hydrolysis (spontaneous) | DATP + H2O + H+ → DITP(4-) + Ammonium | cytosol | - | none (spontaneous) | -
RNDR1: Ribonucleoside-diphosphate reductase (ADP) | ADP + Reduced thioredoxin → DADP + H2O + Oxidized thioredoxin | cytosol | 1.17.4.1, 1.8.1.8 | WP_000453999.1 and WP_000633984.1 | -
RNDR4: Ribonucleoside-diphosphate reductase (UDP) | Reduced thioredoxin + UDP → DUDP + H2O + Oxidized thioredoxin | cytosol | 1.17.4.1, 1.8.1.8 | WP_000453999.1 and WP_000633984.1 | -
NDPK6: Nucleoside-diphosphate kinase (ATP:dUDP) | ATP + DUDP ⇌ ADP + DUTP | cytosol | 2.7.4.3, 2.7.4.6 | WP_000813744.1 | -
DUTPDP: DUTP diphosphatase | DUTP + H2O → DUMP + H+ + Diphosphate | cytosol | 3.6.1.-, 3.6.1.23, 3.6.1.9 | WP_000694145.1 | -
URIDK2r: Uridylate kinase (dUMP) | ATP + DUMP ⇌ ADP + DUDP | cytosol | 2.7.4.13, 2.7.4.4, 2.7.4.9 | WP_001148056.1 or WP_000289698.1 | -
TMDK1: Thymidine kinase (ATP:thymidine) | ATP + Thymidine → ADP + DTMP + H+ | cytosol | 2.7.1.145, 2.7.1.21 | WP_000289698.1 | -
DTMPK: DTMP kinase | ATP + DTMP ⇌ ADP + DTDP | cytosol | 2.7.4.12, 2.7.4.13, 2.7.4.9 | WP_000289698.1 | -
NDPK4: Nucleoside-diphosphate kinase (ATP:dTDP) | ATP + DTDP ⇌ ADP + DTTP | cytosol | 2.7.4.3, 2.7.4.6 | WP_000813744.1 | -
UMPK: UMP kinase | ATP + UMP ⇌ ADP + UDP | cytosol | 2.7.4.14, 2.7.4.22, 2.7.4.25, 2.7.4.4 | WP_001148056.1 | -
GUACYC: Guanylate cyclase | GTP → 3',5'-Cyclic GMP + Diphosphate | cytosol | 4.6.1.1, 4.6.1.2 | none (spontaneous) | -
CMPN: CMP nucleosidase | CMP + H2O → Cytosine + Alpha-D-Ribose 5-phosphate | cytosol | 3.2.2.10 | none (spontaneous) | -
ATPHs: ATP amine hydrolysis (spontaneous) | ATP + H2O + H+ → ITP + Ammonium | cytosol | 3.5.4.17, 3.5.4.18 | none (spontaneous) | -
GTPHs: GTP amine hydrolysis (spontaneous) | GTP + H2O + H+ → Ammonium + XTP | cytosol | - | none (spontaneous) | -
CBMD: Carbamate deaminase | Carbamate + 2 H+ → CO2 + Ammonium | cytosol | 3.5.1.110, 4.2.1.104 | none (spontaneous) | -
RNTR1: Ribonucleoside triphosphate reductase  ATP | 1198 ATP + 1198 Reduced thioredoxin → 1198 DATP + 1198 H2O + 1198 Oxidized thioredoxin | cytosol | 1.17.4.2 | WP_001293258.1 or WP_000020199.1 | -
RNTR2: Ribonucleoside triphosphate reductase  GTP | 1198 GTP + 1198 Reduced thioredoxin → 1198 DGTP + 1198 H2O + 1198 Oxidized thioredoxin | cytosol | 1.17.4.2 | WP_001293258.1 or WP_000020199.1 | -
CYTK1: Cytidylate kinase (CMP) | ATP + CMP ⇌ ADP + CDP | cytosol | 2.7.4.14, 2.7.4.25 | Unknow | -
NDPK3: Nucleoside-diphosphate kinase (ATP:CDP) | ATP + CDP ⇌ ADP + CTP | cytosol | 2.7.4.3, 2.7.4.6 | WP_000813744.1 | -
RNDR3: Ribonucleoside-diphosphate reductase (CDP) | CDP + Reduced thioredoxin → DCDP + H2O + Oxidized thioredoxin | cytosol | 1.17.4.1, 1.8.1.8 | WP_000453999.1 and WP_000633984.1 | -
NDPK7: Nucleoside-diphosphate kinase (ATP:dCDP) | ATP + DCDP ⇌ ADP + DCTP | cytosol | 2.7.4.3, 2.7.4.6 | WP_000813744.1 | -
DCTPD: DCTP deaminase | DCTP + H2O + H+ → DUTP + Ammonium | cytosol | 3.5.4.13 | WP_000523106.1 | -

Genes: WP_000551230.1, WP_001006135.1, WP_000492582.1, WP_000523106.1, WP_000289698.1, WP_000694145.1, WP_000559456.1, WP_000940198.1, WP_000813744.1, WP_015056091.1, WP_000187711.1, WP_000453999.1, WP_000633984.1, WP_001148056.1, WP_000811238.1, WP_001293258.1, WP_000020199.1, Unknow